Arginine and proline metabolism in Treponema pallidum
Subsystem of 160.25 (emmamglass/PATHGENN), a genome-scale metabolic model of Treponema pallidum. It holds 10 reactions and 7 genes.
The model file names no subsystems; reactions are grouped by the subsystem or pathway that their identifiers have in BiGG, VMH, KEGG or MetaCyc, so a group may be only a fragment of its pathway.
Identifiers like ndp:E2C04_14660 are KEGG genes, often of other species, which seem to stand in for this genome's matching genes.

1. Urea-1-carboxylate amidohydrolase, EC 3.5.1.54
   Allophanate + H2O + 3 H+ -> 2 CO2 + 2 NH3  (cytosol)
   Genes: ndp:E2C04_14660

2. 4-Guanidinobutanamide amidohydrolase, EC 3.5.1.4
   4-Guanidinobutanamide + H2O -> 4-Guanidinobutanoate + NH3  (cytosol)
   Genes: vei:Veis_0353

3. L-erythro-4-Hydroxyglutamate:2-oxoglutarate aminotransferase, EC 2.6.1.1, 2.6.1.23
   (2S,4R)-2-amino-4-hydroxypentanedioate + 2-Oxoglutarate <-> (2R)-2-hydroxy-4-oxopentanedioate + L-Glutamate  (cytosol)
   Genes: tpu:TPADAL_0223

4. Amino-Acid N-Acetyltransferase, EC 2.3.1.1
   L-Glutamate + Acetyl-CoA -> N-Acetyl-L-glutamate + CoA + H+  (cytosol)
   Genes: sxi:SXIM_37120

5. ATP-L-glutamate 5-phosphotransferase, EC 2.7.2.11
   ATP + L-Glutamate <-> ADP + L-Glutamyl 5-phosphate  (cytosol)
   Genes: tpa:TP_0351

6. Glutamate-5-Semialdehyde Dehydrogenase, Glyoxysome, EC 1.2.1.41
   L-Glutamyl 5-phosphate + NADPH + H+ -> L-Glutamate5-semialdehyde + NADP + Phosphate  (cytosol)
   Genes: tpw:TPANIC_0350

7. 1-pyrroline-5-carboxylate reductase, EC 1.5.1.2
   L-Proline + NADP <-> 1-Pyrroline-5-carboxylate + NADPH + 2 H+  (cytosol)
   Genes: tpa:TP_0797

8. 1-pyrroline-5-carboxylate reductase, EC 1.5.1.2
   NAD + L-Proline <-> NADH + 2 H+ + 1-Pyrroline-5-carboxylate  (cytosol)
   Genes: tpa:TP_0797

9. HPROa, EC 1.5.1.2
   trans-4-Hydroxy-L-proline + NAD <-> 3-Hydroxy-L-1-pyrroline-5-carboxylate + NADH + 2 H+  (cytosol)
   Genes: tpa:TP_0797

10. L-hydroxyproline dehydrogenase (NADP), EC 1.5.1.2
   NADP + trans-4-Hydroxy-L-proline <-> NADPH + 2 H+ + 3-Hydroxy-L-1-pyrroline-5-carboxylate  (cytosol)
   Genes: tpa:TP_0797

Genes: sxi:SXIM_37120, ndp:E2C04_14660, tpw:TPANIC_0350, vei:Veis_0353, tpa:TP_0351, tpu:TPADAL_0223, tpa:TP_0797